One subsystem of AGORA2 Staphylococcus aureus M0770, a genome-scale metabolic model of Staphylococcus aureus M0770, version 2.01: 6 reactions and 5 genes.

1. Dimethylallyltranstransferase, EC 2.5.1.1
   Dimethylallyl diphosphate + Isopentenyl diphosphate => Geranyl diphosphate + Diphosphate  (cytosol)
   Genes: unknown gene and U3E_RS17350 and unknown genes

2. Geranyltranstransferase, EC 2.5.1.10
   Geranyl diphosphate + Isopentenyl diphosphate => Farnesyl diphosphate + Diphosphate  (cytosol)
   Genes: U3E_RS17350 and unknown genes

3. farnesyl-diphosphate:farnesyl-diphosphate farnesyltransferase (4,4-diapophytoene forming)
   2 Farnesyl diphosphate => Dehydrosqualene + 2 Diphosphate  (cytosol)
   Genes: U3E_RS08615

4. Farnesyltranstransferase, EC 2.5.1.29
   Farnesyl diphosphate + Isopentenyl diphosphate => 2-trans,6-trans,10-trans-geranylgeranyl diphosphate(3-) + Diphosphate  (cytosol)
   Genes: U3E_RS16825 or U3E_RS16835

5. Farnesyltranstransferase (Trans, Trans, Cis-Geranylgeranyl Diphosphate-Generating), EC 2.5.1.-
   Farnesyl diphosphate + Isopentenyl diphosphate => Diphosphate + trans,trans,cis-Geranylgeranyl diphosphate  (cytosol)
   Genes: U3E_RS15800

6. (R)-Mevalonate:NADP+ Oxidoreductase (Coa Acylating), EC 1.1.1.34
   CoA + (R)-mevalonate + 2 NADP+ <=> 2 H+ + Hydroxymethylglutaryl-CoA + 2 NADPH  (cytosol)

Subsystem: Cholesterol metabolism